Generated by homology with MetaCyc database (JunGeng/Microbiota-D3): L-lysine biosynthesis II
Organism: Bifidobacterium pseudocatenulatum DSM 20438 = JCM 1200 = LMG 10505
5 reactions and 6 genes.

- L-aspartate 4-semialdehyde + pyruvate -> (2S,4S)-4-hydroxy-2,3,4,5-tetrahydrodipicolinate + H+ + H2O in the system. 4-hydroxy-tetrahydrodipicolinate synthase (EC 4.3.3.7), encoded by dapA [WP_033524364.1]. PMID 20503968. KEGG R10147, R02292.
- (2S,4S)-4-hydroxy-2,3,4,5-tetrahydrodipicolinate + NADH-P-OR-NOP + H+ -> (S)-2,3,4,5-tetrahydrodipicolinate + NAD(P)+ + H2O in the system. 4-hydroxy-tetrahydrodipicolinate reductase (EC 1.17.1.8), encoded by dapB [WP_022245622.1]. PMID 4378965. Rhea 35333; KEGG R04199, R04198.
- meso-diaminopimelate + H+ -> CO2 + L-lysine in the system. diaminopimelate decarboxylase (EC 4.1.1.20), encoded by BBPC_RS07880 [WP_033524313.1]. Rhea 15102; KEGG R00451.
- ATP + L-aspartate -> ADP + L-aspartyl-4-phosphate in the system. aspartate kinase;aspartokinase (EC 2.7.2.4), encoded by BBPC_RS00755 [WP_004220299.1] or BBPC_RS00750 [WP_004220300.1]. Rhea 23779; KEGG R00480.
- L-aspartate 4-semialdehyde + NADP+ + phosphate <-> L-aspartyl-4-phosphate + NADPH + H+ in the system. aspartate semialdehyde dehydrogenase;aspartate-beta-semialdehyde dehydrogenase;aspartate-semialdehyde dehydrogenase (EC 1.2.1.11), encoded by asd [WP_004220298.1]. Rhea 24287; KEGG R02291.